Reactions with no subsystem in an organism or community that the file does not name
Subsystem of modelCM (egreen18/LrGG_GEM), a genome-scale metabolic model of an organism or community that the file does not name. It holds 15 reactions and 8 genes.

1. Cystathionine b synthase
   L-Serine + L-Homocysteine => H2O + L Cystathionine  (cytosol)

2. Cystathionine g lyase
   H2O + L Cystathionine => Ammonium + 2-Oxobutanoate + L-Cysteine  (cytosol)
   Genes: LGG_RS02710

3. SCYSSL
   S-Sulfo-L-cysteine + 2 Reduced glutathione <=> H+ + Sulfite + L-Cysteine + Oxidized glutathione  (cytosol)
   Note: MetaNetX (MNX) Equation: MNXR84176

4. Biomass reaction
   0.000215957 10-Formyltetrahydrofolate + 52.4155 ATP + 0.254849 L-Glutamate + 47.0666 H2O + 0.00177318 NAD+ + 0.000557809 CoA + 0.000432883 NADP+ + 0.208303 GTP + 0.000215957 S-Adenosyl-L-methionine + 0.436303 L-Leucine + 0.233442 L-Aspartate + 0.000215957 FAD + 0.497466 L-Alanine + 0.00504062 Chloride + 0.000215957 Riboflavin + 0.254849 L-Glutamine + 0.0886878 L-Cysteine + 0.208977 L-Serine + 0.245675 L-Threonine + 0.0917461 L-Histidine + 0.000215957 Thiamine diphosphate + 0.129292 CTP + 0.0253397 DATP + 0.0261638 DGTP + 0.59329 Glycine + 0.148832 L-Methionine + 0.000215957 5,6,7,8-Tetrahydrofolate + 0.233442 L-Asparagine + 0.000215957 Pyridoxal 5'-phosphate + 0.286451 L-Arginine + 9.68419e-05 Menaquinol 8 + 0.214074 L-Proline + 0.332324 L-Lysine + 0.00650293 Fe2+ + 0.179414 L-Phenylalanine + 0.004201 Sulfate + 0.189029 Potassium + 0.281354 L-Isoleucine + 0.000686609 Cu2+ + 0.00504062 Calcium + 0.00840103 Magnesium + 0.000669178 Mn2+ + 9.68419e-05 Co2+ + 0.000330231 Zinc + 0.00756142 Fe3+ + 0.139553 UTP + 0.0261638 DCTP + 0.000215957 5,10-Methylenetetrahydrofolate + 0.0253397 DTTP + 0.0550478 L-Tryptophan + 0.409798 L-Valine + 0.133541 L-Tyrosine + 0.0968419 Undecaprenyl-diphospho-N-acetylmuramoyl-(N-acetylglucosamine)-L-ala-D-glu-meso-2,6-diaminopimeloyl-D-ala-D-ala => 52.2462 ADP + 52.242 Phosphate + 52.2462 H+ + 0.749462 Diphosphate + Biomass  (cytosol)

5. NAD(P)H-flavin oxidoreductase, EC 1.5.1.39
   NADP+ + Reduced FMN => 2 H+ + NADPH + FMN  (cytosol)
   Genes: LGG_RS05600
   Note: RHEA: 21624;21625;21626;21627
BioCyc: META:FMNREDUCT-RXN;META:RXN-12444
MetaNetX (MNX) Equation: MNXR68997
KEGG Reaction: R05706

6. Flavodoxin reductase (NADPH), EC 1.19.1.1, 1.19.1.
   H+ + NADPH + Flavodoxin (oxidized) - obsolete => NADP+ + Flavodoxin (reduced) - obsolete  (cytosol)
   Note: MetaNetX (MNX) Equation: MNXR31380

7. Glutaredoxin reductase, EC 1.8.4.2
   2 Reduced glutathione + Glutaredoxin (oxidized) => Oxidized glutathione + Glutaredoxin (reduced)  (cytosol)
   Note: MetaNetX (MNX) Equation: MNXR83065

8. IMP cyclohydrolase, EC 3.5.4.10
   5-Formamido-1-(5-phospho-D-ribosyl)imidazole-4-carboxamide => H2O + IMP  (cytosol)
   Genes: LGG_RS08690
   Note: BioCyc: META:IMPCYCLOHYDROLASE-RXN
BioPath Reaction: RXN00218
MetaNetX (MNX) Equation: MNXR3099
KEGG Reaction: R01127
RHEA: 18445;18446;18447;18448
UniPathway Reaction: UCR01127;UER00135

9. R_KDOCT, EC 2.7.7.38
   CTP + 3-Deoxy-D-manno-2-octulosonate => Diphosphate + CMP-3-deoxy-D-manno-octulosonate  (cytosol)
   Note: BioCyc: META:CPM-KDOSYNTH-RXN
KEGG Reaction: R03351
UniPathway Reaction: UCR03351;UER00476
MetaNetX (MNX) Equation: MNXR69298

10. Methylmalonate semialdehyde dehydrogenase
   NAD+ + CoA + 2R 2 Methyl 3 oxopropanoate => NADH + CO2 + Propanoyl-CoA  (cytosol)
   Genes: lcl_NC_013198_1_prot_WP_005690034_1_267

11. Nicotinate phosphoribosyltransferase
   Diphosphate + Nicotinate D-ribonucleotide <=> H+ + 5-Phospho-alpha-D-ribose 1-diphosphate + Nicotinate  (cytosol)
   Genes: lcl_NC_013198_1_prot_WP_029944041_1_1821

12. Phosphoglycerate mutase, EC 5.4.2.12
   3-Phospho-D-glycerate <=> D-Glycerate 2-phosphate  (cytosol)
   Genes: lcl_NC_013198_1_prot_WP_005687299_1_1939
   Note: BioCyc: META:3PGAREARR-RXN;META:RXN-15513
BioPath Reaction: RXN00422
MetaNetX (MNX) Equation: MNXR4195
KEGG Reaction: R01518
RHEA: 15901;15902;15903;15904
UniPathway Reaction: UCR01518;UER00186

13. Pyruvate synthase
   CoA + Pyruvate + Ferredoxin (oxidized form 4:2) <=> H+ + CO2 + Acetyl-CoA + Ferredoxin (reduced form 4:2)  (cytosol)
   Note: MetaNetX (MNX) Equation: MNXR83963

14. Hydroxymethylglutaryl CoA synthase (ir), EC 2.3.3.10
   H2O + Acetyl-CoA + Acetoacetyl-CoA => H+ + CoA + Hydroxymethylglutaryl CoA  (cytosol)
   Genes: lcl_NC_013198_1_prot_WP_014569780_1_1797
   Note: BioCyc: META:HYDROXYMETHYLGLUTARYL-COA-SYNTHASE-RXN
BioPath Reaction: RXN00820
MetaNetX (MNX) Equation: MNXR2982
KEGG Reaction: R01978
RHEA: 10188;10189;10190;10191
UniPathway Reaction: UCR01978;UER00102

15. Hydroxymethylglutaryl CoA reductase (ir), EC 1.1.1.34
   2 H+ + 2 NADPH + Hydroxymethylglutaryl CoA => CoA + 2 NADP+ + R Mevalonate  (cytosol)
   Genes: lcl_NC_013198_1_prot_WP_014569781_1_1798
   Note: BioCyc: META:1.1.1.34-RXN
BioPath Reaction: RXN00349
MetaNetX (MNX) Equation: MNXR2981
KEGG Reaction: R02082
RHEA: 15989;15990;15991;15992
UniPathway Reaction: UCR02082;UER00103